One subsystem of model_Cparapsilosis_Clean (Jeong-Ih-Shin/polymicrobial-otitis-gem), a genome-scale metabolic model of an organism or community that the file does not name: 16 reactions and 14 genes.

reaction | equation | compartment | EC | gene rule | PMID
Cytochrome c <=> Apocytochrome c + Heme | C00524_Cytochrome c ⇌ C00032_Heme + C02248_Apocytochrome c | cytoplasmic | 4.4.1.17 | CPAR2_303860 or CPAR2_400610 | -
Protoporphyrin + Fe2+ <=> Heme + 2 H+ | C14818_Fe2+ + C02191_Protoporphyrin ⇌ C00032_Heme + 2 C00080_H+ | cytoplasmic | 4.99.1.1 | CPAR2_406320 | -
Precorrin 2 + NAD+ <=> Sirohydrochlorin + NADH + H+ | C00003_NAD+ + C02463_Precorrin 2 ⇌ C05778_Sirohydrochlorin + C00004_NADH + C00080_H+ | cytoplasmic | 1.3.1.76 | CPAR2_808950 or CPAR2_210690 | -
Oxygen + 4 Fe2+ + 4 H+ => 4 Fe3+ + 2 H2O | C00007_Oxygen + 4 C14818_Fe2+ + 4 C00080_H+ → 4 C14819_Fe3+ + 2 C00001 | cytoplasmic | 1.16.3.1 | CPAR2_302320 | -
Coproporphyrinogen III + Oxygen <=> Protoporphyrinogen IX + 2 CO2 + 2 H2O | C00007_Oxygen + C03263_Coproporphyrinogen III ⇌ C01079_Protoporphyrinogen IX + 2 C00011 + 2 C00001 | cytoplasmic | 1.3.3.3 | CPAR2_103450 | -
4 Porphobilinogen + H2O => Hydroxymethylbilane + 4 Ammonia | 4 C00931_Porphobilinogen + C00001 → 4 C00014_Ammonia + C01024_Hydroxymethylbilane | cytoplasmic | 2.5.1.61 | CPAR2_404580 | -
Hydroxymethylbilane <=> Uroporphyrinogen III + H2O | C01024_Hydroxymethylbilane ⇌ C01051_Uroporphyrinogen III + C00001 | cytoplasmic | 4.2.1.75 | CPAR2_405820 | -
Uroporphyrinogen III <=> Coproporphyrinogen III + 4 CO2 | C01051_Uroporphyrinogen III ⇌ C03263_Coproporphyrinogen III + 4 C00011 | cytoplasmic | 4.1.1.37 | CPAR2_404040 | -
Uroporphyrinogen I <=> Coproporphyrinogen I + 4 CO2 | C05766_Uroporphyrinogen I ⇌ C05768_Coproporphyrinogen I + 4 C00011 | cytoplasmic | 4.1.1.37 | CPAR2_404040 | -
2 S-Adenosyl-L-methionine + Uroporphyrinogen III <=> 2 S-Adenosyl-L-homocysteine + Precorrin 2 | C01051_Uroporphyrinogen III + 2 C00019_S-Adenosyl-L-methionine ⇌ C02463_Precorrin 2 + 2 C00021_S-Adenosyl-L-homocysteine | cytoplasmic | 2.1.1.107 | CPAR2_210690 | -
3 Oxygen + Protoporphyrinogen IX <=> 3 Hydrogen peroxide + Protoporphyrin | C01079_Protoporphyrinogen IX + 3 C00007_Oxygen ⇌ 3 C00027_Hydrogen peroxide + C02191_Protoporphyrin | cytoplasmic | 1.3.3.4 | CPAR2_804760 | -
Siroheme + 2 H+ <=> Fe2+ + Sirohydrochlorin | C00748_Siroheme + 2 C00080_H+ ⇌ C05778_Sirohydrochlorin + C14818_Fe2+ | cytoplasmic | 4.99.1.4 | CPAR2_210690 or CPAR2_808950 | -
tRNA(Glu) + L-Glutamate + ATP => L-Glutamyl-tRNA(Glu) + Diphosphate + AMP | C01641_tRNA(Glu) + C00002_ATP + C00025_L-Glutamate → C00020_AMP + C00080_H+ + C00013_Diphosphate + C02987_L-Glutamyl-tRNA(Glu) | cytoplasmic | 6.1.1.24 | - | -
Glycine + Succinyl-CoA => CO2 + CoA + 5-Aminolevulinate | C00091_Succinyl-CoA + C00037_Glycine → C00010_CoA + C00430_5-Aminolevulinate + C00011 | cytoplasmic | 2.3.1.37 | CPAR2_801090 | -
2 5-Aminolevulinate => Porphobilinogen + 2 H2O | 2 C00430_5-Aminolevulinate → C00931_Porphobilinogen + 2 C00001 | cytoplasmic | 4.2.1.24 | CPAR2_211770 or CPAR2_211790 | -
2 S-Adenosyl-L-methionine + Uroporphyrinogen III <=> 2 S-Adenosyl-L-homocysteine + Precorrin 2 | C01051_Uroporphyrinogen III + 2 C00019_S-Adenosyl-L-methionine ⇌ 2 C00021_S-Adenosyl-L-homocysteine + C02463_Precorrin 2 | mitochondria | 2.1.1.107 | CPAR2_210690 | -

Subsystem: Porphyrin and chlorophyll metabolism